Biosynthesis of secondary metabolites - Halomicrobium sp. ZPS1 (part 2 of 2)
KEGG pathway hazp01110
Organism: Halomicrobium sp. ZPS1 (Prokaryotes > Archaea > Methanobacteriota > Halomicrobium)
Projected from a reference pathway through KEGG orthologs, so not all of it need apply to this organism.
Only part of this genome's gene assignments is listed here.

Further reactions
3-Methyl-2-oxobutanoic acid <=> 2-Dehydropantoate. 5,10-Methylenetetrahydrofolate + 3-Methyl-2-oxobutanoic acid + H2O <=> Tetrahydrofolate + 2-Dehydropantoate (R01226, EC 2.1.2.11). Catalysed by 3-methyl-2-oxobutanoate hydroxymethyltransferase: panB (GBQ70_13590).
L-Aspartate <=> beta-Alanine. L-Aspartate <=> beta-Alanine + CO2 (R00489, EC 4.1.1.11). Catalysed by tyrosine decarboxylase / aspartate 1-decarboxylase: mfnA (GBQ70_02250).
Prephenate <=> Phenylpyruvate. Prephenate <=> Phenylpyruvate + H2O + CO2 (R01373, EC 4.2.1.51). Catalysed by prephenate dehydratase: pheA (GBQ70_08070).
Phenylpyruvate <=> L-Phenylalanine. L-Phenylalanine + 2-Oxoglutarate <=> Phenylpyruvate + L-Glutamate (R00694, EC 2.6.1.1). Catalysed by aspartate aminotransferase: GBQ70_01390.
Fe-coproporphyrin III <=> Heme. Fe-coproporphyrin III + 2 S-Adenosyl-L-methionine <=> Heme + 2 CO2 + 2 5'-Deoxyadenosine + 2 L-Methionine (R12002, EC 1.3.98.6). Catalysed by AdoMet-dependent heme synthase: GBQ70_11515.
L-Arogenate <=> L-Phenylalanine. L-Arogenate <=> L-Phenylalanine + H2O + CO2 (R00691, EC 4.2.1.51). Catalysed by prephenate dehydratase: pheA.
Acetyl-CoA <=> Malonyl-CoA. ATP + Acetyl-CoA + HCO3- <=> ADP + Orthophosphate + Malonyl-CoA (R00742, EC 6.4.1.2). Catalysed by acetyl-CoA/propionyl-CoA/long-chain acyl-CoA carboxylase, biotin carboxylase, biotin carboxyl carrier protein: GBQ70_00145; acetyl-CoA/propionyl-CoA carboxylase carboxyl transferase subunit: GBQ70_00135, GBQ70_14560; acetyl-CoA/propionyl-CoA carboxylase, PccX subunit: GBQ70_14565.
Acetaldehyde <=> Acetate. Acetaldehyde + NAD+ + H2O <=> Acetate + NADH + H+ (R00710, EC 1.2.1.3). Catalysed by aldehyde dehydrogenase (NAD+): GBQ70_14860.
Acetate <=> Acetyl-CoA. ATP + Acetate + CoA <=> AMP + Diphosphate + Acetyl-CoA (R00235, EC 6.2.1.1). Catalysed by acetyl-CoA synthetase: GBQ70_13430, acs (GBQ70_13995).
Propanoyl-CoA + Acetyl-CoA <=> 2-Methylacetoacetyl-CoA. Propanoyl-CoA + Acetyl-CoA <=> CoA + 2-Methylacetoacetyl-CoA (R00927, EC 2.3.1.16). Catalysed by acetyl-CoA acyltransferase: GBQ70_06855.
Malonyl-CoA <=> Dodecanoyl-[acyl-carrier protein]. Malonyl-CoA + Acetyl-CoA <=> Dodecanoyl-[acyl-carrier protein] (R11671). Catalysed by 3-oxoacyl-[acyl-carrier protein] reductase: GBQ70_08270.
L-Aspartate <=> Oxaloacetate. L-Aspartate + 2-Oxoglutarate <=> Oxaloacetate + L-Glutamate (R00355, EC 2.6.1.1). Catalysed by aspartate aminotransferase: GBQ70_01390.
Glycerone phosphate <=> sn-Glycerol 1-phosphate. sn-Glycerol 1-phosphate + NAD+ <=> Glycerone phosphate + NADH + H+ (R05679, EC 1.1.1.261). Catalysed by glycerol-1-phosphate dehydrogenase [NAD(P)+]: GBQ70_02930.
CDP-2,3-bis-(O-geranylgeranyl)-sn-glycerol <=> 2,3-Bis-(O-geranylgeranyl)-sn-glycero-1-phospho-L-serine. CDP-2,3-bis-(O-geranylgeranyl)-sn-glycerol + L-Serine <=> CMP + 2,3-Bis-(O-geranylgeranyl)-sn-glycero-1-phospho-L-serine (R10255, EC 2.7.8.38). Catalysed by archaetidylserine synthase: GBQ70_15110.
Glycerone phosphate <=> sn-Glycerol 1-phosphate. sn-Glycerol 1-phosphate + NADP+ <=> Glycerone phosphate + NADPH + H+ (R05680, EC 1.1.1.261). Catalysed by glycerol-1-phosphate dehydrogenase [NAD(P)+]: GBQ70_02930.
Pyruvate <=> Phosphoenolpyruvate. ATP + Pyruvate + H2O <=> AMP + Phosphoenolpyruvate + Orthophosphate (R00199, EC 2.7.9.2). Catalysed by pyruvate, water dikinase: ppsA (GBQ70_02260).
Pyruvate <=> Phosphoenolpyruvate. ATP + Pyruvate <=> ADP + Phosphoenolpyruvate (R00200, EC 2.7.1.40). Catalysed by pyruvate kinase: pyk (GBQ70_15710).
Pyruvate <=> Acetyl-CoA. Pyruvate + CoA + NAD+ <=> Acetyl-CoA + CO2 + NADH + H+ (R00209, EC 1.2.1.104). Catalysed by pyruvate dehydrogenase E1 component subunit alpha: pdhA (GBQ70_06540); dihydrolipoyl dehydrogenase: lpdA.
Pyruvate <=> Acetyl-CoA. 2 Reduced ferredoxin + Acetyl-CoA + CO2 + 2 H+ <=> 2 Oxidized ferredoxin + Pyruvate + CoA (R01196, EC 1.2.7.1, 1.2.7.11). Catalysed by pyruvate ferredoxin oxidoreductase alpha subunit: GBQ70_13960; 2-oxoglutarate/2-oxoacid ferredoxin oxidoreductase subunit alpha: GBQ70_02680; 2-oxoglutarate/2-oxoacid ferredoxin oxidoreductase subunit beta: GBQ70_02685.
Sinapyl alcohol <=> Syringyl lignin (R03919, EC 1.11.1.21). Catalysed by catalase-peroxidase: katG (GBQ70_06880).
L-Tyrosine <=> 3-(4-Hydroxyphenyl)pyruvate. L-Tyrosine + 2-Oxoglutarate <=> 3-(4-Hydroxyphenyl)pyruvate + L-Glutamate (R00734, EC 2.6.1.1). Catalysed by aspartate aminotransferase: GBQ70_01390.
L-Tyrosine <=> Tyramine. L-Tyrosine <=> Tyramine + CO2 (R00736, EC 4.1.1.25). Catalysed by tyrosine decarboxylase / aspartate 1-decarboxylase: mfnA.
Coniferyl alcohol <=> Guaiacyl lignin (R02596, EC 1.11.1.21). Catalysed by catalase-peroxidase: katG.
4-Coumaryl alcohol <=> p-Hydroxyphenyl lignin (R04007, EC 1.11.1.21). Catalysed by catalase-peroxidase: katG.
2-Oxoglutarate <=> Succinyl-CoA. 2 Reduced ferredoxin + Succinyl-CoA + CO2 + 2 H+ <=> 2 Oxidized ferredoxin + 2-Oxoglutarate + CoA (R01197, EC 1.2.7.11, 1.2.7.3). Catalysed by 2-oxoglutarate/2-oxoacid ferredoxin oxidoreductase subunit alpha: GBQ70_02680; 2-oxoglutarate/2-oxoacid ferredoxin oxidoreductase subunit beta: GBQ70_02685.
2-Oxoglutarate <=> Succinyl-CoA. 2-Oxoglutarate + CoA + NAD+ <=> Succinyl-CoA + CO2 + NADH + H+ (R08549, EC 1.2.1.105). Catalysed by dihydrolipoyl dehydrogenase: lpdA.
Protoporphyrin <=> Magnesium protoporphyrin. ATP + Protoporphyrin + Magnesium cation + H2O <=> ADP + Orthophosphate + Magnesium protoporphyrin + 2 H+ (R03877, EC 6.6.1.1). Catalysed by magnesium chelatase subunit D: GBQ70_12430.
Heme <=> Heme O. Heme + H2O + trans,trans-Farnesyl diphosphate <=> Heme O + Diphosphate (R07411, EC 2.5.1.141). Catalysed by heme o synthase: cyoE (GBQ70_01280).
3-Phospho-D-glycerate <=> 3-Phospho-D-glyceroyl phosphate. ATP + 3-Phospho-D-glycerate <=> ADP + 3-Phospho-D-glyceroyl phosphate (R01512, EC 2.7.2.3). Catalysed by phosphoglycerate kinase: pgk (GBQ70_05795).
3-Phospho-D-glycerate <=> 3-Phosphonooxypyruvate. 3-Phospho-D-glycerate + NAD+ <=> 3-Phosphonooxypyruvate + NADH + H+ (R01513, EC 1.1.1.95). Catalysed by D-3-phosphoglycerate dehydrogenase / 2-oxoglutarate reductase: GBQ70_04285, GBQ70_07135.
L-Serine <=> O-Phospho-L-serine. O-Phospho-L-serine + H2O <=> L-Serine + Orthophosphate (R00582, EC 3.1.3.3). Catalysed by phosphoserine phosphatase: serB (GBQ70_07265).
2-(2'-Methylthio)ethylmalic acid <=> 3-(2'-Methylthio)ethylmalic acid (R08620, EC 4.2.1.170). Catalysed by 3-isopropylmalate/(R)-2-methylmalate dehydratase large subunit: leuC.
2-Oxo-5-methylthiopentanoic acid <=> Homomethionine. 2-Oxo-5-methylthiopentanoic acid + L-Amino acid <=> Homomethionine + 2-Oxo acid (R08622, EC 2.6.1.-). Catalysed by branched-chain amino acid aminotransferase: GBQ70_01920, GBQ70_08715.
Ammonia <=> L-Glutamine. L-Glutamine + H2O <=> L-Glutamate + Ammonia (R00256, EC 3.5.1.2, 6.3.5.5). Catalysed by carbamoyl-phosphate synthase large subunit: GBQ70_10465, carB; carbamoyl-phosphate synthase small subunit: carA; phosphoribosylformylglycinamidine synthase subunit PurQ / glutaminase: purQ (GBQ70_10280).
ATP + Glycerol <=> ADP + sn-Glycerol 3-phosphate (R00847, EC 2.7.1.30). Catalysed by glycerol kinase: glpK (GBQ70_15730).
Links D-Glyceraldehyde and D-Glycerate. D-Glyceraldehyde + NAD+ + H2O <=> D-Glycerate + NADH + H+ (R01752, EC 1.2.1.3). Catalysed by aldehyde dehydrogenase (NAD+): GBQ70_14860.
ADP <=> ATP. ATP + NDP <=> ADP + Nucleoside triphosphate (R00331, EC 2.7.4.6). Catalysed by nucleoside-diphosphate kinase: GBQ70_00395.
sn-Glycerol 3-phosphate <=> Glycerone phosphate. sn-Glycerol 3-phosphate + FAD <=> Glycerone phosphate + FADH2 (R00848, EC 1.1.5.3). Catalysed by glycerol-3-phosphate dehydrogenase subunit B: glpB (GBQ70_15745).
D-Fructose 1,6-bisphosphate <=> Glycerone phosphate + D-Glyceraldehyde 3-phosphate (R01068, EC 4.1.2.13). Catalysed by fructose-bisphosphate aldolase, class I: GBQ70_00605, GBQ70_01830; fructose-bisphosphate aldolase / 2-amino-3,7-dideoxy-D-threo-hept-6-ulosonate synthase: GBQ70_02445.
D-Glyceraldehyde 3-phosphate <=> Glycerone phosphate (R01015, EC 5.3.1.1). Catalysed by triosephosphate isomerase (TIM): tpiA (GBQ70_15000).
D-Glyceraldehyde 3-phosphate <=> 3-Phospho-D-glyceroyl phosphate. D-Glyceraldehyde 3-phosphate + Orthophosphate + NAD+ <=> 3-Phospho-D-glyceroyl phosphate + NADH + H+ (R01061, EC 1.2.1.12, 1.2.1.59). Catalysed by glyceraldehyde 3-phosphate dehydrogenase (phosphorylating): gap (GBQ70_06440); glyceraldehyde-3-phosphate dehydrogenase (NAD(P)+) (phosphorylating): GBQ70_05770.
D-Glyceraldehyde 3-phosphate <=> 3-Phospho-D-glyceroyl phosphate. D-Glyceraldehyde 3-phosphate + Orthophosphate + NADP+ <=> 3-Phospho-D-glyceroyl phosphate + NADPH + H+ (R01063, EC 1.2.1.59). Catalysed by glyceraldehyde-3-phosphate dehydrogenase (NAD(P)+) (phosphorylating): GBQ70_05770.
D-Ribose 5-phosphate <=> 5-Phospho-alpha-D-ribose 1-diphosphate. ATP + D-Ribose 5-phosphate <=> AMP + 5-Phospho-alpha-D-ribose 1-diphosphate (R01049, EC 2.7.6.1). Catalysed by ribose-phosphate pyrophosphokinase: prs (GBQ70_07715).
D-Ribose 5-phosphate <=> D-Ribulose 5-phosphate (R01056, EC 5.3.1.6). Catalysed by ribose 5-phosphate isomerase A: rpiA (GBQ70_08840).
D-Fructose 6-phosphate <=> D-Fructose 1,6-bisphosphate. D-Fructose 1,6-bisphosphate + H2O <=> D-Fructose 6-phosphate + Orthophosphate (R00762, EC 3.1.3.11). Catalysed by fructose-1,6-bisphosphatase I: GBQ70_01835.
L-Aspartate 4-semialdehyde + 6-Deoxy-5-ketofructose 1-phosphate <=> 2-Amino-3,7-dideoxy-D-threo-hept-6-ulosonic acid. L-Aspartate 4-semialdehyde + 6-Deoxy-5-ketofructose 1-phosphate <=> 2-Amino-3,7-dideoxy-D-threo-hept-6-ulosonic acid + Hydroxypyruvaldehyde phosphate (R08568, EC 2.2.1.10). Catalysed by fructose-bisphosphate aldolase / 2-amino-3,7-dideoxy-D-threo-hept-6-ulosonate synthase: GBQ70_02445.
2-Oxoadipate <=> Glutaryl-CoA. 2-Oxoadipate + CoA + NAD+ <=> Glutaryl-CoA + CO2 + NADH + H+ (R01933, EC 1.2.1.-). Catalysed by dihydrolipoyl dehydrogenase: lpdA.
Indole <=> L-Tryptophan. L-Serine + Indole <=> L-Tryptophan + H2O (R00674, EC 4.2.1.20). Catalysed by tryptophan synthase beta chain: trpB.
L-Arginine <=> Urea + L-Ornithine. L-Arginine + H2O <=> L-Ornithine + Urea (R00551, EC 3.5.3.1). Catalysed by arginase: rocF (GBQ70_00970).
Agmatine <=> Putrescine. Agmatine + H2O <=> Putrescine + Urea (R01157, EC 3.5.3.11). Catalysed by agmatinase: GBQ70_11140.
Propanoyl-CoA <=> (S)-Methylmalonyl-CoA. ATP + Propanoyl-CoA + HCO3- <=> ADP + Orthophosphate + (S)-Methylmalonyl-CoA (R01859, EC 6.4.1.3). Catalysed by acetyl-CoA/propionyl-CoA/long-chain acyl-CoA carboxylase, biotin carboxylase, biotin carboxyl carrier protein: GBQ70_00145; acetyl-CoA/propionyl-CoA carboxylase carboxyl transferase subunit: GBQ70_00135, GBQ70_14560; acetyl-CoA/propionyl-CoA carboxylase, PccX subunit: GBQ70_14565.
D-Glucose 1-phosphate <=> alpha-D-Glucose 6-phosphate (R00959, EC 5.4.2.2). Catalysed by phosphomannomutase / phosphoglucomutase: glmM.
alpha-D-Glucose 6-phosphate <=> beta-D-Glucose 6-phosphate (R02739, EC 5.3.1.9). Catalysed by glucose-6-phosphate isomerase: GBQ70_09745.
D-Glucono-1,5-lactone 6-phosphate <=> 6-Phospho-D-gluconate. D-Glucono-1,5-lactone 6-phosphate + H2O <=> 6-Phospho-D-gluconate (R02035, EC 3.1.1.31). Catalysed by 6-phosphogluconolactonase: GBQ70_00465.
6-Phospho-D-gluconate <=> D-Ribulose 5-phosphate. 6-Phospho-D-gluconate + NADP+ <=> D-Ribulose 5-phosphate + CO2 + NADPH + H+ (R01528, EC 1.1.1.44). Catalysed by 6-phosphogluconate dehydrogenase: GBQ70_05315.
6-Phospho-D-gluconate <=> D-Ribulose 5-phosphate. 6-Phospho-D-gluconate + NAD+ <=> D-Ribulose 5-phosphate + CO2 + NADH + H+ (R10221, EC 1.1.1.343). Catalysed by 6-phosphogluconate dehydrogenase: GBQ70_05315.
beta-D-Glucose 6-phosphate <=> D-Glucono-1,5-lactone 6-phosphate. beta-D-Glucose 6-phosphate + NAD+ <=> D-Glucono-1,5-lactone 6-phosphate + NADH + H+ (R10907, EC 1.1.1.388). Catalysed by NAD+ dependent glucose-6-phosphate dehydrogenase: GBQ70_06030.
alpha-D-Glucose 6-phosphate <=> beta-D-Fructose 6-phosphate (R02740, EC 5.3.1.9). Catalysed by glucose-6-phosphate isomerase: GBQ70_09745.
alpha-D-Glucose 6-phosphate <=> D-Fructose 6-phosphate (R13199, EC 5.3.1.9). Catalysed by glucose-6-phosphate isomerase: GBQ70_09745.
D-Glucose 1-phosphate <=> D-Glucose 6-phosphate (R08639, EC 5.4.2.2). Catalysed by phosphomannomutase / phosphoglucomutase: glmM.
D-Glucose 6-phosphate <=> D-Glucose. ATP + D-Glucose <=> ADP + D-Glucose 6-phosphate (R00299, EC 2.7.1.2). Catalysed by glucokinase: GBQ70_13440, GBQ70_15715.
D-Glucose <=> D-Glucono-1,5-lactone. D-Glucose + Quinone <=> D-Glucono-1,5-lactone + Hydroquinone (R00305, EC 1.1.5.9). Catalysed by glucose dehydrogenase: GBQ70_15040.
D-Glucose 6-phosphate <=> D-Fructose 6-phosphate (R00771, EC 5.3.1.9). Catalysed by glucose-6-phosphate isomerase: GBQ70_09745.
1D-myo-Inositol 3-phosphate <=> myo-Inositol. 1D-myo-Inositol 3-phosphate + H2O <=> myo-Inositol + Orthophosphate (R01187, EC 3.1.3.25). Catalysed by myo-inositol-1(or 4)-monophosphatase: GBQ70_03845, GBQ70_14260.
Starch <=> Maltose + Dextrin. Starch <=> Dextrin + Maltose (R02112, EC 3.2.1.133). Catalysed by cyclomaltodextrinase / maltogenic alpha-amylase / neopullulanase: GBQ70_04335.
Maltodextrin <=> Maltose. Maltodextrin + H2O <=> Maltose (R11262, EC 3.2.1.133). Catalysed by cyclomaltodextrinase / maltogenic alpha-amylase / neopullulanase: GBQ70_04335.
L-Homoserine <=> O-Succinyl-L-homoserine. Succinyl-CoA + L-Homoserine <=> CoA + O-Succinyl-L-homoserine (R01777, EC 2.3.1.46). Catalysed by homoserine O-acetyltransferase/O-succinyltransferase: metX (GBQ70_08655).
Succinate <=> Succinyl-CoA. ATP + Succinate + CoA <=> ADP + Orthophosphate + Succinyl-CoA (R00405, EC 6.2.1.5). Catalysed by succinyl-CoA synthetase alpha subunit: sucD (GBQ70_00865); succinyl-CoA synthetase beta subunit: sucC (GBQ70_00870).
Succinate <=> Fumarate. Quinone + Succinate <=> Hydroquinone + Fumarate (R02164, EC 1.3.5.1). Catalysed by succinate dehydrogenase flavoprotein subunit: GBQ70_13550; succinate dehydrogenase iron-sulfur subunit: sdhB (GBQ70_13545); succinate dehydrogenase cytochrome b subunit: sdhC (GBQ70_13535); succinate dehydrogenase membrane anchor subunit: GBQ70_13540.
IMP <=> Xanthosine 5'-phosphate. IMP + NAD+ + H2O <=> Xanthosine 5'-phosphate + NADH + H+ (R01130, EC 1.1.1.205). Catalysed by IMP dehydrogenase: guaB (GBQ70_14930).
Xanthosine 5'-phosphate <=> Xanthosine. Xanthosine 5'-phosphate + H2O <=> Xanthosine + Orthophosphate (R02719, EC 3.1.3.5). Catalysed by 5'/3'-nucleotidase: surE (GBQ70_14915).
L-Asparagine <=> L-Aspartate. L-Asparagine + H2O <=> L-Aspartate + Ammonia (R00485, EC 3.5.1.1). Catalysed by L-asparaginase / beta-aspartyl-peptidase: GBQ70_10665.
5-Phosphoribosylamine <=> 5-Phospho-alpha-D-ribose 1-diphosphate. 5-Phosphoribosylamine + Diphosphate + L-Glutamate <=> L-Glutamine + 5-Phospho-alpha-D-ribose 1-diphosphate + H2O (R01072, EC 2.4.2.14). Catalysed by amidophosphoribosyltransferase: purF (GBQ70_13635).
L-Leucine <=> 4-Methyl-2-oxopentanoate. L-Leucine + 2-Oxoglutarate <=> 4-Methyl-2-oxopentanoate + L-Glutamate (R01090, EC 2.6.1.42). Catalysed by branched-chain amino acid aminotransferase: GBQ70_01920, GBQ70_08715.
beta-D-Glucose <=> beta-D-Glucose 6-phosphate. ATP + beta-D-Glucose <=> ADP + beta-D-Glucose 6-phosphate (R01600, EC 2.7.1.2). Catalysed by glucokinase: GBQ70_13440, GBQ70_15715.
alpha-D-Glucose <=> alpha-D-Glucose 6-phosphate. ATP + alpha-D-Glucose <=> ADP + alpha-D-Glucose 6-phosphate (R01786, EC 2.7.1.2). Catalysed by glucokinase: GBQ70_13440, GBQ70_15715.
5-Phosphoribosylamine <=> 5'-Phosphoribosylglycinamide. ATP + 5-Phosphoribosylamine + Glycine <=> ADP + Orthophosphate + 5'-Phosphoribosylglycinamide (R04144, EC 6.3.4.13). Catalysed by phosphoribosylamine---glycine ligase: purD (GBQ70_14730).
5'-Phosphoribosylglycinamide <=> 5'-Phosphoribosyl-N-formylglycinamide. 10-Formyltetrahydrofolate + 5'-Phosphoribosylglycinamide <=> Tetrahydrofolate + 5'-Phosphoribosyl-N-formylglycinamide (R04325, EC 2.1.2.2). Catalysed by phosphoribosylglycinamide/phosphoribosylaminoimidazolecarboxamide formyltransferase: purH (GBQ70_03005).
5'-Phosphoribosyl-N-formylglycinamide <=> 2-(Formamido)-N1-(5'-phosphoribosyl)acetamidine. ATP + 5'-Phosphoribosyl-N-formylglycinamide + L-Glutamine + H2O <=> ADP + Orthophosphate + 2-(Formamido)-N1-(5'-phosphoribosyl)acetamidine + L-Glutamate (R04463, EC 6.3.5.3). Catalysed by phosphoribosylformylglycinamidine synthase subunit PurS: purS (GBQ70_10275); phosphoribosylformylglycinamidine synthase subunit PurQ / glutaminase: purQ; phosphoribosylformylglycinamidine synthase subunit PurL: purL (GBQ70_12960).
5-Carboxyamino-1-(5-phospho-D-ribosyl)imidazole <=> 1-(5-Phospho-D-ribosyl)-5-amino-4-imidazolecarboxylate (R07405, EC 5.4.99.18). Catalysed by 5-(carboxyamino)imidazole ribonucleotide mutase: purE (GBQ70_12710).
1-(5-Phospho-D-ribosyl)-5-amino-4-imidazolecarboxylate <=> 1-(5'-Phosphoribosyl)-5-amino-4-(N-succinocarboxamide)-imidazole. ATP + 1-(5-Phospho-D-ribosyl)-5-amino-4-imidazolecarboxylate + L-Aspartate <=> ADP + Orthophosphate + 1-(5'-Phosphoribosyl)-5-amino-4-(N-succinocarboxamide)-imidazole (R04591, EC 6.3.2.6). Catalysed by phosphoribosylaminoimidazole-succinocarboxamide synthase: GBQ70_10250.
1-(5'-Phosphoribosyl)-5-amino-4-(N-succinocarboxamide)-imidazole <=> 1-(5'-Phosphoribosyl)-5-amino-4-imidazolecarboxamide. 1-(5'-Phosphoribosyl)-5-amino-4-(N-succinocarboxamide)-imidazole <=> Fumarate + 1-(5'-Phosphoribosyl)-5-amino-4-imidazolecarboxamide (R04559, EC 4.3.2.2). Catalysed by adenylosuccinate lyase: purB (GBQ70_03020).
1-(5'-Phosphoribosyl)-5-amino-4-imidazolecarboxamide <=> 1-(5'-Phosphoribosyl)-5-formamido-4-imidazolecarboxamide. 10-Formyltetrahydrofolate + 1-(5'-Phosphoribosyl)-5-amino-4-imidazolecarboxamide <=> Tetrahydrofolate + 1-(5'-Phosphoribosyl)-5-formamido-4-imidazolecarboxamide (R04560, EC 2.1.2.3). Catalysed by phosphoribosylglycinamide/phosphoribosylaminoimidazolecarboxamide formyltransferase: purH.
Very-long-chain acyl-CoA <=> Very-long-chain alpha-carboxyacyl-CoA. ATP + Very-long-chain acyl-CoA + HCO3- <=> ADP + Orthophosphate + Very-long-chain alpha-carboxyacyl-CoA (R13256, EC 6.4.1.-). Catalysed by acetyl-CoA/propionyl-CoA/long-chain acyl-CoA carboxylase, biotin carboxylase, biotin carboxyl carrier protein: GBQ70_00145.
Sucrose <=> D-Fructose. Sucrose + H2O <=> D-Fructose + D-Glucose (R00801, EC 3.2.1.26). Catalysed by beta-fructofuranosidase: GBQ70_12825.
Enzyme N6-(dihydrolipoyl)lysine + NAD+ <=> Enzyme N6-(lipoyl)lysine + NADH + H+ (R07618, EC 1.8.1.4). Catalysed by dihydrolipoyl dehydrogenase: lpdA.

Other genes on the map
GBQ70_07050: acetylglutamate/acetylaminoadipate kinase [K05828; EC 2.7.2.17, 2.7.2.19]
GBQ70_09865: TIGR00300 family protein [K28013; EC 4.3.1.12]

Modules complete in this genome
Valine/isoleucine biosynthesis, pyruvate => valine / 2-oxobutanoate => isoleucine (M00019)
Cysteine biosynthesis, serine => cysteine (M00021)
Tryptophan biosynthesis, chorismate => tryptophan (M00023)
Histidine biosynthesis, PRPP => histidine (M00026)
Leucine biosynthesis, 2-oxoisovalerate => 2-oxoisocaproate (M00432)
C5 isoprenoid biosynthesis, mevalonate pathway, archaea (M00849)
Heme biosynthesis, archaea, siroheme => heme (M00847)
dTDP-L-Rha biosynthesis, Glc-1P => dTDP-L-Rha (M00793)

Related pathways
Glycolysis / Gluconeogenesis; Citrate cycle (TCA cycle); Pentose phosphate pathway; Ascorbate and aldarate metabolism; Steroid biosynthesis; Ubiquinone and other terpenoid-quinone biosynthesis; Arginine biosynthesis; Purine metabolism; Alanine, aspartate and glutamate metabolism; Glycine, serine and threonine metabolism; Monobactam biosynthesis; Cysteine and methionine metabolism; Valine, leucine and isoleucine degradation; Valine, leucine and isoleucine biosynthesis; Lysine biosynthesis; Histidine metabolism; Tryptophan metabolism; Phenylalanine, tyrosine and tryptophan biosynthesis; Novobiocin biosynthesis; Cyanoamino acid metabolism; Starch and sucrose metabolism; Streptomycin biosynthesis; Polyketide sugar unit biosynthesis; Acarbose and validamycin biosynthesis; Glycerophospholipid metabolism; alpha-Linolenic acid metabolism; Glyoxylate and dicarboxylate metabolism; Butanoate metabolism; Riboflavin metabolism; Pantothenate and CoA biosynthesis; Porphyrin metabolism; Terpenoid backbone biosynthesis; Carotenoid biosynthesis; Sesquiterpenoid and triterpenoid biosynthesis; Biosynthesis of various plant secondary metabolites
